Pathway: Cationic antimicrobial peptide (CAMP) resistance - Actinomyces sp. oral taxon 414
KEGG pathway acq01503
Organism: Actinomyces sp. oral taxon 414 (Prokaryotes > Bacteria > Actinomycetota > Actinomyces)
The steps and any description are KEGG's general ones. This genome's genes are matched to them by orthology.
Class: Human Diseases > Drug resistance: antimicrobial

Genes:
- AM609_14155: peptidylprolyl isomerase [K03767; EC 5.2.1.8]
- AM609_11625: hypothetical protein [K14205; EC 2.3.2.3]
